One subsystem of Path2Models BMID000000140720, a genome-scale metabolic model of Mycobacterium bovis (strain BCG / Pasteur 1173P2): 3 reactions and 9 genes.
The model assigns no subsystems; reactions are grouped by the KEGG pathway of their KEGG reaction, so a group may be only a fragment of its pathway. Arrows are two-way because the pipeline did not curate directions.

1. 2,5-dioxopentanoate:NADP+ 5-oxidoreductase, EC 1.2.1.-, 1.2.1.26, 1.2.1.3
   H2O + NADP(+) + 2,5-dioxopentanoate <-> 2 H(+) + 2-oxoglutarate + NADPH  (intracellular)
   Genes: BCG_0183 or BCG_0259c or BCG_0498 or BCG_0820 or BCG_2880c or BCG_3322 or BCG_3358

2. UDP-glucose:NAD+ 6-oxidoreductase, EC 1.1.1.22
   H2O + UDP-D-glucose(2-) + 2 NAD(+) <-> 3 H(+) + 2 NADH(2-) + UDP-alpha-D-glucuronate(3-)  (intracellular)
   Genes: BCG_0362 or MetaCyc_GJW7_368_MONOMER

3. D-Glucuronolactone:NAD+ oxidoreductase, EC 1.2.1.3
   3 H(+) + NADH(2-) + D-glucarate <-> D-glucurono-6,3-lactone + 2 H2O + NAD(+)  (intracellular)
   Genes: BCG_0183 or BCG_0259c or BCG_0498 or BCG_0820 or BCG_2880c or BCG_3322 or BCG_3358

Subsystem: Ascorbate and aldarate metabolism